KBase model GCF_000023285.1: Nitrogen metabolism
Organism: Capnocytophaga ochracea DSM 7271
3 reactions and 2 genes.
The model file names no subsystems; reactions are grouped by the subsystem or pathway that their identifiers have in BiGG, VMH, KEGG or MetaCyc, so a group may be only a fragment of its pathway.

1. carbonate hydro-lyase (carbon-dioxide-forming) (rxn00102_c0), EC 4.2.1.1
   H+ + H2CO3 <-> H2O + CO2  (cytosol)
   Genes: COCH_RS05715

2. ammonia:ferricytochrome-c oxidoreductase (rxn03978_c0), EC 1.7.2.2
   2 H2O + NH3 + 6 Cytochrome c3+ <-> 8 H+ + Nitrite + 6 Cytochrome c2+  (cytosol)
   Genes: nrfA [COCH_RS05535]

3. nitric-oxide:ferricytochrome-c oxidoreductase (rxn00567_c0), EC 1.7.2.1
   2 H+ + Nitrite + Cytochrome c2+ -> H2O + Cytochrome c3+ + NO  (cytosol)

Genes: COCH_RS05715, nrfA